PlantCoreMetabolism v2.0.0 (cropsinsilico/tissue-specific-FBA-models): β-alaninebiosynthesisII
Organism: an organism or community that the file does not name
4 reactions.

- PROPIONYL-COA + NAD -> ACRYLYL-COA + NADH + H+ in the peroxisome. PROPCOASYN-RXN:NIL (EC 1.3.99.3), no gene assigned.
- 3-HYDROXY-PROPIONYL-COA <-> H2O + ACRYLYL-COA + 4 H+ in the peroxisome. RXN-6383:NIL (EC 4.2.1.17), no gene assigned.
- H2O + 3-HYDROXY-PROPIONYL-COA -> 5 H+ + CO-A + 3-HYDROXY-PROPIONATE in the peroxisome. RXN-6384:NIL (EC 3.1.2.4), no gene assigned.
- NAD + 3-HYDROXY-PROPIONATE -> H+ + NADH + MALONATE-S-ALD in the mitochondrion. 3-HYDROXYPROPIONATE-DEHYDROGENASE-RXN:NIL (EC 1.1.1.59), no gene assigned.